A KEGG organism pathway
Organism: Coxiella burnetii RSA 493 (Prokaryotes > Bacteria > other Gammaproteobacteria > Coxiella) (part 5 of 5)
Derived from the reference map by orthology, which does not show that the pathway is active here.

Further reactions
* Inositol 1-phosphate <=> myo-Inositol. Inositol 1-phosphate + H2O <=> myo-Inositol + Orthophosphate (R01185, EC 3.1.3.25). Catalysed by myo-inositol-1(or 4)-monophosphatase: suhB.
* Menaquinone <=> Menaquinol. Menaquinone + H+ + NADH <=> Menaquinol + NAD+ (R02964, EC 1.6.5.2). Catalysed by NAD(P)H dehydrogenase (quinone): CBU_1579.
* 2-Polyprenyl-6-methoxyphenol <=> 2-Polyprenyl-6-methoxy-1,4-benzoquinone. 2-Polyprenyl-6-methoxyphenol + Oxygen <=> 2-Polyprenyl-6-methoxy-1,4-benzoquinone + H2O (R08773, EC 1.14.13.-). Catalysed by 2-octaprenyl-6-methoxyphenol hydroxylase: ubiH.
* 2-Polyprenyl-6-methoxy-1,4-benzoquinone <=> 2-Polyprenyl-3-methyl-6-methoxy-1,4-benzoquinone. 2-Polyprenyl-6-methoxy-1,4-benzoquinone + S-Adenosyl-L-methionine <=> 2-Polyprenyl-3-methyl-6-methoxy-1,4-benzoquinone + S-Adenosyl-L-homocysteine (R08774). Catalysed by demethylmenaquinone methyltransferase / 2-methoxy-6-polyprenyl-1,4-benzoquinol methylase: ubiE.
* 2-Polyprenyl-3-methyl-6-methoxy-1,4-benzoquinone <=> 2-Polyprenyl-3-methyl-5-hydroxy-6-methoxy-1,4-benzoquinone. 2-Polyprenyl-3-methyl-6-methoxy-1,4-benzoquinone + Reduced acceptor + Oxygen <=> 2-Polyprenyl-3-methyl-5-hydroxy-6-methoxy-1,4-benzoquinone + Acceptor + H2O (R08775, EC 1.14.13.-). Catalysed by 3-demethoxyubiquinol 3-hydroxylase: CBU_1870.
* Links Ubiquinol and Ubiquinone. 2 Ubiquinol + Oxygen + 4 H+ <=> 2 Ubiquinone + 2 H2O + 4 H+ (R11325, EC 7.1.1.7). Catalysed by cytochrome bd ubiquinol oxidase subunit I: cydA-1 (CBU_0218), cydA-2 (CBU_0965); cytochrome bd ubiquinol oxidase subunit II: cydB (CBU_0966).
* Links Ubiquinol and Ubiquinone. 2 Ubiquinol + Oxygen + 8 H+ <=> 2 Ubiquinone + 2 H2O + 8 H+ (R11335, EC 7.1.1.3). Catalysed by cytochrome o ubiquinol oxidase subunit II: cyoA (CBU_1040); cytochrome o ubiquinol oxidase subunit I: cyoB (CBU_1039).
* meso-2,6-Diaminoheptanedioate <=> UDP-N-acetylmuramoyl-L-alanyl-gamma-D-glutamyl-meso-2,6-diaminopimelate. ATP + UDP-N-acetylmuramoyl-L-alanyl-D-glutamate + meso-2,6-Diaminoheptanedioate <=> ADP + Orthophosphate + UDP-N-acetylmuramoyl-L-alanyl-gamma-D-glutamyl-meso-2,6-diaminopimelate (R02788, EC 6.3.2.13). Catalysed by UDP-N-acetylmuramoyl-L-alanyl-D-glutamate--2,6-diaminopimelate ligase: murE (CBU_0123).
* UDP-N-acetylmuramoyl-L-alanyl-gamma-D-glutamyl-meso-2,6-diaminopimelate <=> UDP-N-acetylmuramoyl-L-alanyl-D-glutamyl-6-carboxy-L-lysyl-D-alanyl-D-alanine. ATP + UDP-N-acetylmuramoyl-L-alanyl-gamma-D-glutamyl-meso-2,6-diaminopimelate + D-Alanyl-D-alanine <=> ADP + Orthophosphate + UDP-N-acetylmuramoyl-L-alanyl-D-glutamyl-6-carboxy-L-lysyl-D-alanyl-D-alanine (R04617, EC 6.3.2.10). Catalysed by UDP-N-acetylmuramoyl-tripeptide--D-alanyl-D-alanine ligase: murF (CBU_0124).
* UDP-N-acetylmuramoyl-L-alanyl-D-glutamyl-6-carboxy-L-lysyl-D-alanyl-D-alanine <=> Undecaprenyl-diphospho-N-acetylmuramoyl-L-alanyl-D-glutamyl-meso-2,6-diaminopimeloyl-D-alanyl-D-alanine. UDP-N-acetylmuramoyl-L-alanyl-D-glutamyl-6-carboxy-L-lysyl-D-alanyl-D-alanine + di-trans,poly-cis-Undecaprenyl phosphate <=> UMP + Undecaprenyl-diphospho-N-acetylmuramoyl-L-alanyl-D-glutamyl-meso-2,6-diaminopimeloyl-D-alanyl-D-alanine (R05630, EC 2.7.8.13). Catalysed by phospho-N-acetylmuramoyl-pentapeptide-transferase: mraY (CBU_0125).
* Undecaprenyl-diphospho-N-acetylmuramoyl-L-alanyl-D-glutamyl-meso-2,6-diaminopimeloyl-D-alanyl-D-alanine <=> Undecaprenyl-diphospho-N-acetylmuramoyl-(N-acetylglucosamine)-L-alanyl-D-glutamyl-meso-2,6-diaminopimeloyl-D-alanyl-D-alanine. Undecaprenyl-diphospho-N-acetylmuramoyl-L-alanyl-D-glutamyl-meso-2,6-diaminopimeloyl-D-alanyl-D-alanine + UDP-N-acetyl-alpha-D-glucosamine <=> Undecaprenyl-diphospho-N-acetylmuramoyl-(N-acetylglucosamine)-L-alanyl-D-glutamyl-meso-2,6-diaminopimeloyl-D-alanyl-D-alanine + UDP (R05032, EC 2.4.1.227). Catalysed by UDP-N-acetylglucosamine--N-acetylmuramyl-(pentapeptide) pyrophosphoryl-undecaprenol N-acetylglucosamine transferase: murG (CBU_0135).
* alpha,alpha-Trehalose <=> D-Glucose. alpha,alpha-Trehalose + H2O <=> 2 D-Glucose (R00010, EC 3.2.1.28). Catalysed by alpha,alpha-trehalase: CBU_1346.
* Nicotinate D-ribonucleotide <=> Nicotinate. Nicotinate D-ribonucleotide + Diphosphate + ADP + Orthophosphate <=> Nicotinate + 5-Phospho-alpha-D-ribose 1-diphosphate + ATP + H2O + H+ (R01724, EC 6.3.4.21). Catalysed by nicotinate phosphoribosyltransferase: CBU_1035.
* Nicotinate D-ribonucleotide <=> Deamino-NAD+. Deamino-NAD+ + H2O <=> AMP + Nicotinate D-ribonucleotide (R03004, EC 3.6.1.22). Catalysed by NAD+ diphosphatase: CBU_0954.
* Nicotinate D-ribonucleotide <=> Nicotinate D-ribonucleoside. Nicotinate D-ribonucleotide + H2O <=> Nicotinate D-ribonucleoside + Orthophosphate (R03346, EC 3.1.3.5). Catalysed by 5'-nucleotidase: CBU_1233; 5'/3'-nucleotidase: surE.
* Nicotinate D-ribonucleoside <=> Nicotinate. Nicotinate D-ribonucleoside + Orthophosphate <=> Nicotinate + alpha-D-Ribose 1-phosphate + H+ (R02295, EC 2.4.2.1). Catalysed by purine-nucleoside phosphorylase: xapA.
* NAD+ <=> NADP+. ATP + NAD+ <=> ADP + NADP+ (R00104, EC 2.7.1.23). Catalysed by NAD+ kinase: CBU_1296.
* NAD+ <=> NADP+. NADPH + NAD+ + H+ <=> NADP+ + NADH + H+ (R13176, EC 7.1.1.1). Catalysed by proton-translocating NAD(P)+ transhydrogenase subunit alpha: pntAA (CBU_1955), pntAB (CBU_1956); proton-translocating NAD(P)+ transhydrogenase subunit beta: pntB (CBU_1957).
* dGDP <=> dGTP. dGTP + Pyruvate <=> dGDP + Phosphoenolpyruvate (R01858, EC 2.7.1.40). Catalysed by pyruvate kinase: pyk.
* dGDP <=> dGMP. ATP + dGMP <=> ADP + dGDP (R02090, EC 2.7.4.8). Catalysed by guanylate kinase: gmk.
* dCDP <=> dCMP. ATP + dCMP <=> ADP + dCDP (R01665, EC 2.7.4.25). Catalysed by CMP/dCMP kinase: cmk.
* 4-Methyl-2-oxopentanoate <=> L-Leucine. L-Leucine + H2O + NAD+ <=> 4-Methyl-2-oxopentanoate + Ammonia + NADH + H+ (R01088, EC 1.4.1.9). Catalysed by leucine dehydrogenase: CBU_0641.
* Links Enzyme N6-(lipoyl)lysine + 4-Methyl-2-oxopentanoate and [Dihydrolipoyllysine-residue (2-methylpropanoyl)transferase] S-(3-methylbutanoyl)dihydrolipoyllysine. 4-Methyl-2-oxopentanoate + Enzyme N6-(lipoyl)lysine <=> [Dihydrolipoyllysine-residue (2-methylpropanoyl)transferase] S-(3-methylbutanoyl)dihydrolipoyllysine + CO2 (R01702, EC 1.2.4.4). Catalysed by 2-oxoisovalerate dehydrogenase E1 component subunit alpha: CBU_0640; 2-oxoisovalerate dehydrogenase E1 component subunit beta: CBU_0639.
* L-Alanine <=> Pyruvate. L-Alanine + NAD+ + H2O <=> Pyruvate + Ammonia + NADH + H+ (R00396, EC 1.4.1.1). Catalysed by alanine dehydrogenase: ald (CBU_1116).
* L-Alanine <=> D-Alanine (R00401, EC 5.1.1.1). Catalysed by alanine racemase: alr (CBU_0869).
* Indole <=> L-Tryptophan. L-Serine + Indole <=> L-Tryptophan + H2O (R00674, EC 4.2.1.20). Catalysed by tryptophan synthase alpha chain: trpA; tryptophan synthase beta chain: trpBF.
* Pyridoxal phosphate <=> Pyridoxamine phosphate. Pyridoxamine phosphate + H2O + Oxygen <=> Pyridoxal phosphate + Ammonia + Hydrogen peroxide (R00277, EC 1.4.3.5). Catalysed by pyridoxamine 5'-phosphate oxidase: pdxH.
* O-Phospho-L-serine <=> L-Cysteine. O-Phospho-L-serine + Hydrogen sulfide <=> L-Cysteine + Orthophosphate (R07274, EC 2.5.1.47). Catalysed by cysteine synthase: CBU_2024.
* Thymidine <=> dTMP. ATP + Thymidine <=> ADP + dTMP (R01567, EC 2.7.1.21). Catalysed by thymidine kinase: CBU_2069.
* Thymidine <=> dTMP. dTMP + H2O <=> Thymidine + Orthophosphate (R01569, EC 3.1.3.5). Catalysed by 5'-nucleotidase: CBU_1233; 5'/3'-nucleotidase: surE.
* 7,8-Diaminononanoate <=> 8-Amino-7-(carboxyamino)nonanoate. 7,8-Diaminononanoate + CO2 <=> 8-Amino-7-(carboxyamino)nonanoate (R12933, EC 6.3.3.3). Catalysed by dethiobiotin synthetase: bioD.
* 3-Hydroxypimeloyl-CoA <=> 3-Oxopimeloyl-CoA. 3-Hydroxypimeloyl-CoA + NAD+ <=> 3-Oxopimeloyl-CoA + NADH + H+ (R05305, EC 1.1.1.35). Catalysed by 3-hydroxyacyl-CoA dehydrogenase / enoyl-CoA hydratase / 3-hydroxybutyryl-CoA epimerase: yfcX.
* Biotin <=> Biotinyl-5'-AMP. ATP + Biotin <=> Diphosphate + Biotinyl-5'-AMP (R01074, EC 6.3.4.15). Catalysed by BirA family transcriptional regulator, biotin operon repressor / biotin---[acetyl-CoA-carboxylase] ligase: birA (CBU_1002).
* Biotinyl-5'-AMP <=> Holo-[carboxylase]. Biotinyl-5'-AMP + Apo-[carboxylase] <=> AMP + Holo-[carboxylase] (R05145, EC 6.3.4.15). Catalysed by BirA family transcriptional regulator, biotin operon repressor / biotin---[acetyl-CoA-carboxylase] ligase: birA.
* HCO3- <=> CO2. HCO3- + H+ <=> CO2 + H2O (R10092, EC 4.2.1.1). Catalysed by carbonic anhydrase: CBU_0139.
* S-Adenosyl-L-homocysteine <=> S-Inosyl-L-homocysteine. S-Adenosyl-L-homocysteine + H2O <=> S-Inosyl-L-homocysteine + Ammonia (R00193, EC 3.5.4.28). Catalysed by 5-methylthioadenosine/S-adenosylhomocysteine deaminase: CBU_0521.
* Tetrahydrobiopterin <=> 7,8-Dihydrobiopterin. Tetrahydrobiopterin + NADP+ <=> 7,8-Dihydrobiopterin + NADPH + H+ (R11765, EC 1.5.1.3). Catalysed by dihydrofolate reductase: folA.
* L-Ornithine <=> L-Proline. L-Ornithine <=> L-Proline + Ammonia (R00671, EC 4.3.1.12). Catalysed by ornithine cyclodeaminase: arcB (CBU_1727).
* D-Tagatose 6-phosphate <=> D-Tagatose 1,6-bisphosphate. D-Tagatose 6-phosphate + ATP <=> D-Tagatose 1,6-bisphosphate + ADP (R03236, EC 2.7.1.11). Catalysed by 6-phosphofructokinase 1: pfkA; ATP-dependent phosphofructokinase / diphosphate-dependent phosphofructokinase: CBU_1273.
* D-Tagatose 6-phosphate <=> D-Tagatose 1,6-bisphosphate. CTP + D-Tagatose 6-phosphate <=> CDP + D-Tagatose 1,6-bisphosphate (R03237, EC 2.7.1.11). Catalysed by 6-phosphofructokinase 1: pfkA.
* D-Tagatose 6-phosphate <=> D-Tagatose 1,6-bisphosphate. UTP + D-Tagatose 6-phosphate <=> UDP + D-Tagatose 1,6-bisphosphate (R03238, EC 2.7.1.11). Catalysed by 6-phosphofructokinase 1: pfkA.
* D-Tagatose 6-phosphate <=> D-Tagatose 1,6-bisphosphate. ITP + D-Tagatose 6-phosphate <=> IDP + D-Tagatose 1,6-bisphosphate (R03239, EC 2.7.1.11). Catalysed by 6-phosphofructokinase 1: pfkA.
* myo-Inositol 4-phosphate <=> myo-Inositol. myo-Inositol 4-phosphate + H2O <=> myo-Inositol + Orthophosphate (R01186, EC 3.1.3.25). Catalysed by myo-inositol-1(or 4)-monophosphatase: suhB.
* Putrescine <=> N-Acetylputrescine. Acetyl-CoA + Putrescine <=> CoA + N-Acetylputrescine (R01154, EC 2.3.1.57). Catalysed by diamine N-acetyltransferase: speG (CBU_1678).
* N1-(3-Aminopropyl)agmatine <=> Spermidine. N1-(3-Aminopropyl)agmatine + H2O <=> Spermidine + Urea (R10347, EC 3.5.3.24). Catalysed by N1-aminopropylagmatine ureohydrolase: CBU_0720.
* L-Glutamate 5-semialdehyde <=> L-Glutamate. L-Glutamate 5-semialdehyde + NAD+ + H2O <=> L-Glutamate + NADH + H+ (R00245, EC 1.2.1.88). Catalysed by RHH-type transcriptional regulator, proline utilization regulon repressor / proline dehydrogenase / delta 1-pyrroline-5-carboxylate dehydrogenase: putA.
* 3'-Phosphoadenylyl sulfate <=> Adenylyl sulfate. 3'-Phosphoadenylyl sulfate + H2O <=> Adenylyl sulfate + Orthophosphate (R00508, EC 3.1.3.7). Catalysed by 3'(2'), 5'-bisphosphate nucleotidase: cysQ-1 (CBU_0599), cysQ-2 (CBU_0701).
* sn-Glycerol 3-phosphate <=> Glycerone phosphate. sn-Glycerol 3-phosphate + NAD+ <=> Glycerone phosphate + NADH + H+ (R00842, EC 1.1.1.94). Catalysed by glycerol-3-phosphate dehydrogenase (NAD(P)+): gpsA (CBU_1518).
* sn-Glycerol 3-phosphate <=> Glycerone phosphate. sn-Glycerol 3-phosphate + NADP+ <=> Glycerone phosphate + NADPH + H+ (R00844, EC 1.1.1.94). Catalysed by glycerol-3-phosphate dehydrogenase (NAD(P)+): gpsA.
* sn-Glycerol 3-phosphate <=> Glycerol. ATP + Glycerol <=> ADP + sn-Glycerol 3-phosphate (R00847, EC 2.7.1.30). Catalysed by glycerol kinase: gplK (CBU_0932).
* sn-Glycerol 3-phosphate <=> Glycerone phosphate. sn-Glycerol 3-phosphate + FAD <=> Glycerone phosphate + FADH2 (R00848, EC 1.1.5.3). Catalysed by glycerol-3-phosphate dehydrogenase: glpD (CBU_0931).
* sn-Glycerol 3-phosphate <=> 1-Acyl-sn-glycerol 3-phosphate. Acyl phosphate + sn-Glycerol 3-phosphate <=> 1-Acyl-sn-glycerol 3-phosphate + Orthophosphate (R12241, EC 2.3.1.275). Catalysed by acyl phosphate:glycerol-3-phosphate acyltransferase: CBU_1239.
* 1-Organyl-2-lyso-sn-glycero-3-phosphocholine <=> 1-Radyl-2-acyl-sn-glycero-3-phosphocholine. 1-Radyl-2-acyl-sn-glycero-3-phosphocholine + H2O <=> 1-Organyl-2-lyso-sn-glycero-3-phosphocholine + Carboxylate (R07387, EC 3.1.1.4). Catalysed by phospholipase A1/A2: CBU_0489.
* CDP-diacylglycerol <=> Phosphatidylglycerophosphate. CDP-diacylglycerol + sn-Glycerol 3-phosphate <=> CMP + Phosphatidylglycerophosphate (R01801, EC 2.7.8.5). Catalysed by CDP-diacylglycerol---glycerol-3-phosphate 3-phosphatidyltransferase: pgsA (CBU_1034).
* Cardiolipin <=> Phosphatidylglycerol. 2 Phosphatidylglycerol <=> Cardiolipin + Glycerol (R07390, EC 2.7.8.-). Catalysed by cardiolipin synthase A/B: clS (CBU_0096).
* D-Glucose 6-phosphate <=> D-Fructose 6-phosphate (R00771, EC 5.3.1.9). Catalysed by glucose-6-phosphate isomerase: pgi.
* Cys-Gly <=> Glycine + L-Cysteine. Cys-Gly + H2O <=> L-Cysteine + Glycine (R00899, EC 3.4.11.1, 3.4.11.2). Catalysed by leucyl aminopeptidase: CBU_0572; aminopeptidase N: pepN (CBU_0338).
* Glutathione <=> R-S-Glutathione. RX + Glutathione <=> Halide + R-S-Glutathione (R03522, EC 2.5.1.18). Catalysed by glutathione S-transferase: CBU_0819.
* R-S-Cysteinylglycine <=> S-Substituted L-cysteine. R-S-Cysteinylglycine + H2O <=> S-Substituted L-cysteine + Glycine (R04951, EC 3.4.11.1, 3.4.11.2). Catalysed by leucyl aminopeptidase: CBU_0572; aminopeptidase N: pepN.
* 4-Hydroxy-2-oxoglutarate <=> Glyoxylate. 4-Hydroxy-2-oxoglutarate <=> Pyruvate + Glyoxylate (R00470, EC 4.1.3.42). Catalysed by 2-dehydro-3-deoxyphosphogluconate aldolase / (4S)-4-hydroxy-2-oxoglutarate aldolase: eda.
* L-Asparagine <=> L-Aspartate. ATP + L-Aspartate + L-Glutamine + H2O <=> AMP + Diphosphate + L-Asparagine + L-Glutamate (R00578, EC 6.3.5.4). Catalysed by asparagine synthase (glutamine-hydrolysing): asnB-1 (CBU_0831), asnB-2 (CBU_0840).
* ITP <=> IMP. ITP + H2O <=> IMP + Diphosphate (R00720, EC 3.6.1.66). Catalysed by XTP/dITP diphosphohydrolase: CBU_0043.
* ITP <=> IDP. ATP + IDP <=> ADP + ITP (R00722, EC 2.7.4.6). Catalysed by nucleoside-diphosphate kinase: ndk.
* Dolichyl phosphate D-mannose <=> GDP-mannose + Dolichyl phosphate. GDP-mannose + Dolichyl phosphate <=> GDP + Dolichyl phosphate D-mannose (R01009, EC 2.4.1.83). Catalysed by dolichol-phosphate mannosyltransferase: CBU_0690.
* ADP-ribose <=> D-Ribose 5-phosphate. ADP-ribose + H2O <=> AMP + D-Ribose 5-phosphate (R01054, EC 3.6.1.-). Catalysed by ADP compounds hydrolase: CBU_0598.
* Deoxycytidine <=> dCMP. dCMP + H2O <=> Deoxycytidine + Orthophosphate (R01664, EC 3.1.3.5). Catalysed by 5'-nucleotidase: CBU_1233; 5'/3'-nucleotidase: surE.
* Pyridoxal <=> Pyridoxamine. Pyridoxamine + H2O + Oxygen <=> Pyridoxal + Ammonia + Hydrogen peroxide (R01710, EC 1.4.3.5). Catalysed by pyridoxamine 5'-phosphate oxidase: pdxH.
* Pyridoxal <=> Pyridoxine. Pyridoxine + Oxygen <=> Pyridoxal + Hydrogen peroxide (R01711, EC 1.4.3.5). Catalysed by pyridoxamine 5'-phosphate oxidase: pdxH.
* (R)-S-Lactoylglutathione <=> (R)-Lactate. (R)-S-Lactoylglutathione + H2O <=> Glutathione + (R)-Lactate (R01736, EC 3.1.2.6). Catalysed by hydroxyacylglutathione hydrolase: CBU_0314.
* Arachidonate <=> Phosphatidylcholine. Phosphatidylcholine + H2O <=> 1-Acyl-sn-glycero-3-phosphocholine + Arachidonate (R01317, EC 3.1.1.4). Catalysed by phospholipase A1/A2: CBU_0489.
* Nicotinamide-beta-riboside <=> Nicotinamide. Nicotinamide-beta-riboside + Orthophosphate <=> Nicotinamide + alpha-D-Ribose 1-phosphate (R02294, EC 2.4.2.1). Catalysed by purine-nucleoside phosphorylase: xapA.
* Nicotinamide-beta-riboside <=> Nicotinamide D-ribonucleotide. Nicotinamide D-ribonucleotide + H2O <=> Nicotinamide-beta-riboside + Orthophosphate (R02323, EC 3.1.3.5). Catalysed by 5'-nucleotidase: CBU_1233; 5'/3'-nucleotidase: surE.
* Nicotinamide D-ribonucleotide <=> NAD+. NAD+ + H2O <=> AMP + Nicotinamide D-ribonucleotide (R00103, EC 3.6.1.22). Catalysed by NAD+ diphosphatase: CBU_0954.
* Nicotinamide D-ribonucleotide <=> NAD+. ATP + Nicotinamide D-ribonucleotide <=> Diphosphate + NAD+ (R00137, EC 2.7.7.18). Catalysed by nicotinate-nucleotide adenylyltransferase: nadD.
* Nicotinamide D-ribonucleotide <=> Nicotinate D-ribonucleotide. Nicotinamide D-ribonucleotide + H2O <=> Nicotinate D-ribonucleotide + Ammonia (R02322, EC 3.5.1.42). Catalysed by nicotinamide-nucleotide amidase: CBU_1055.
* Deoxyuridine <=> dUMP. ATP + Deoxyuridine <=> ADP + dUMP (R02099, EC 2.7.1.21). Catalysed by thymidine kinase: CBU_2069.
* Deoxyuridine <=> dUMP. dUMP + H2O <=> Deoxyuridine + Orthophosphate (R02102, EC 3.1.3.5). Catalysed by 5'-nucleotidase: CBU_1233; 5'/3'-nucleotidase: surE.
* Deoxyuridine <=> Uracil. Deoxyuridine + Orthophosphate <=> Uracil + 2-Deoxy-D-ribose 1-phosphate (R02484, EC 2.4.2.3, 2.4.2.1). Catalysed by uridine phosphorylase: CBU_0735; purine-nucleoside phosphorylase: xapA.
* beta-D-Fructose 6-phosphate <=> alpha-D-Glucose 6-phosphate. alpha-D-Glucose 6-phosphate <=> beta-D-Fructose 6-phosphate (R02740, EC 5.3.1.9). Catalysed by glucose-6-phosphate isomerase: pgi.
* 2-Deoxy-D-ribose 5-phosphate <=> D-Glyceraldehyde 3-phosphate. 2-Deoxy-D-ribose 5-phosphate <=> D-Glyceraldehyde 3-phosphate + Acetaldehyde (R01066, EC 4.1.2.4). Catalysed by deoxyribose-phosphate aldolase: deoC (CBU_0017).
* 3-Oxoacyl-[acyl-carrier protein] <=> (3R)-3-Hydroxyacyl-[acyl-carrier protein]. (3R)-3-Hydroxyacyl-[acyl-carrier protein] + NADP+ <=> 3-Oxoacyl-[acyl-carrier protein] + NADPH + H+ (R02767, EC 1.1.1.100). Catalysed by 3-oxoacyl-[acyl-carrier protein] reductase: fabG, CBU_0702, CBU_1514.
* (3R)-3-Hydroxyacyl-[acyl-carrier protein] <=> trans-2,3-Dehydroacyl-[acyl-carrier protein]. (3R)-3-Hydroxyacyl-[acyl-carrier protein] <=> trans-2,3-Dehydroacyl-[acyl-carrier protein] + H2O (R10208, EC 4.2.1.59). Catalysed by 3-hydroxyacyl-[acyl-carrier protein] dehydratase / trans-2-decenoyl-[acyl-carrier protein] isomerase: fabA; 3-hydroxyacyl-[acyl-carrier-protein] dehydratase: CBU_0036, fabZ.
* UDP-N-acetylmuramoyl-L-alanine <=> UDP-N-acetylmuramoyl-L-alanyl-D-glutamate. ATP + UDP-N-acetylmuramoyl-L-alanine + D-Glutamate <=> ADP + Orthophosphate + UDP-N-acetylmuramoyl-L-alanyl-D-glutamate (R02783, EC 6.3.2.9). Catalysed by UDP-N-acetylmuramoylalanine--D-glutamate ligase: murD (CBU_0131).
* UDP-N-acetylmuramoyl-L-alanyl-gamma-D-glutamyl-L-lysine <=> UDPMurNAc(oyl-L-Ala-D-gamma-Glu-L-Lys-D-Ala-D-Ala). ATP + UDP-N-acetylmuramoyl-L-alanyl-gamma-D-glutamyl-L-lysine + D-Alanyl-D-alanine <=> ADP + Orthophosphate + UDPMurNAc(oyl-L-Ala-D-gamma-Glu-L-Lys-D-Ala-D-Ala) (R04573, EC 6.3.2.10). Catalysed by UDP-N-acetylmuramoyl-tripeptide--D-alanyl-D-alanine ligase: murF.
* UDPMurNAc(oyl-L-Ala-D-gamma-Glu-L-Lys-D-Ala-D-Ala) <=> MurAc(oyl-L-Ala-D-gamma-Glu-L-Lys-D-Ala-D-Ala)-diphospho-undecaprenol. UDPMurNAc(oyl-L-Ala-D-gamma-Glu-L-Lys-D-Ala-D-Ala) + di-trans,poly-cis-Undecaprenyl phosphate <=> UMP + MurAc(oyl-L-Ala-D-gamma-Glu-L-Lys-D-Ala-D-Ala)-diphospho-undecaprenol (R05629, EC 2.7.8.13). Catalysed by phospho-N-acetylmuramoyl-pentapeptide-transferase: mraY.
* MurAc(oyl-L-Ala-D-gamma-Glu-L-Lys-D-Ala-D-Ala)-diphospho-undecaprenol <=> Undecaprenyl-diphospho-N-acetylmuramoyl-(N-acetylglucosamine)-L-alanyl-gamma-D-glutamyl-L-lysyl-D-alanyl-D-alanine. MurAc(oyl-L-Ala-D-gamma-Glu-L-Lys-D-Ala-D-Ala)-diphospho-undecaprenol + UDP-N-acetyl-alpha-D-glucosamine <=> Undecaprenyl-diphospho-N-acetylmuramoyl-(N-acetylglucosamine)-L-alanyl-gamma-D-glutamyl-L-lysyl-D-alanyl-D-alanine + UDP (R05662, EC 2.4.1.227). Catalysed by UDP-N-acetylglucosamine--N-acetylmuramyl-(pentapeptide) pyrophosphoryl-undecaprenol N-acetylglucosamine transferase: murG.
* XTP <=> Xanthosine 5'-phosphate. XTP + H2O <=> Xanthosine 5'-phosphate + Diphosphate (R02720, EC 3.6.1.66). Catalysed by XTP/dITP diphosphohydrolase: CBU_0043.
* Pantetheine <=> Pantetheine 4'-phosphate. ATP + Pantetheine <=> ADP + Pantetheine 4'-phosphate (R02971, EC 2.7.1.33). Catalysed by type I pantothenate kinase: coaA.
* UDP-N-acetylmuramoyl-L-alanine <=> UDP-N-acetylmuramate. ATP + UDP-N-acetylmuramate + L-Alanine <=> ADP + Orthophosphate + UDP-N-acetylmuramoyl-L-alanine (R03193, EC 6.3.2.8). Catalysed by UDP-N-acetylmuramate--alanine ligase: murC (CBU_0136).
* 3'-AMP <=> Adenosine. 3'-AMP + H2O <=> Adenosine + Orthophosphate (R01562, EC 3.1.3.6). Catalysed by 5'/3'-nucleotidase: surE.
* 3'-UMP <=> Uridine. 3'-UMP + H2O <=> Uridine + Orthophosphate (R01877, EC 3.1.3.6). Catalysed by 5'/3'-nucleotidase: surE.
* Carbamate <=> Carbamoyl phosphate. ATP + Carbamate <=> ADP + Carbamoyl phosphate (R01395, EC 6.3.5.5). Catalysed by carbamoyl-phosphate synthase large subunit: carB; carbamoyl-phosphate synthase small subunit: carA.
* L-Selenocysteine <=> L-Alanine + Hydrogen selenide. L-Selenocysteine + Reduced acceptor <=> Hydrogen selenide + L-Alanine + Acceptor (R03599, EC 4.4.1.16). Catalysed by cysteine desulfurase / selenocysteine lyase: csdB (CBU_1357).
* Linoleate <=> Phosphatidylcholine. Phosphatidylcholine + H2O <=> 1-Acyl-sn-glycero-3-phosphocholine + Linoleate (R07064, EC 3.1.1.4). Catalysed by phospholipase A1/A2: CBU_0489.
* Phylloquinone <=> Phylloquinol. Phylloquinone + NADH + H+ <=> Phylloquinol + NAD+ (R03816, EC 1.6.5.2). Catalysed by NAD(P)H dehydrogenase (quinone): CBU_1579.
* Glutaminyl-tRNA <=> L-Glutamyl-tRNA(Gln). Glutaminyl-tRNA + L-Glutamate + Orthophosphate + ADP <=> L-Glutamyl-tRNA(Gln) + L-Glutamine + ATP + H2O (R03905, EC 6.3.5.7). Catalysed by aspartyl-tRNA(Asn)/glutamyl-tRNA(Gln) amidotransferase subunit A: gatA (CBU_1474); aspartyl-tRNA(Asn)/glutamyl-tRNA(Gln) amidotransferase subunit B: gatB (CBU_1475); aspartyl-tRNA(Asn)/glutamyl-tRNA(Gln) amidotransferase subunit C: gatC (CBU_1473).
* L-Glutamyl-tRNA(Gln) <=> L-Glutamate. ATP + L-Glutamate + tRNA(Gln) <=> AMP + Diphosphate + L-Glutamyl-tRNA(Gln) (R03651, EC 6.1.1.24). Catalysed by nondiscriminating glutamyl-tRNA synthetase: gltX-2.
* 3'-CMP <=> Cytidine. 3'-CMP + H2O <=> Cytidine + Orthophosphate (R02370, EC 3.1.3.6). Catalysed by 5'/3'-nucleotidase: surE.
* 3-Hydroxyisovaleryl-CoA <=> 3-Methylcrotonyl-CoA. 3-Hydroxyisovaleryl-CoA <=> 3-Methylcrotonyl-CoA + H2O (R04137, EC 4.2.1.17). Catalysed by 3-hydroxyacyl-CoA dehydrogenase / enoyl-CoA hydratase / 3-hydroxybutyryl-CoA epimerase: yfcX.
* (2S,3S)-3-Hydroxy-2-methylbutanoyl-CoA <=> 2-Methylacetoacetyl-CoA. (2S,3S)-3-Hydroxy-2-methylbutanoyl-CoA + NAD+ <=> 2-Methylacetoacetyl-CoA + NADH + H+ (R04203, EC 1.1.1.35). Catalysed by 3-hydroxyacyl-CoA dehydrogenase / enoyl-CoA hydratase / 3-hydroxybutyryl-CoA epimerase: yfcX.
* (2S,3S)-3-Hydroxy-2-methylbutanoyl-CoA <=> 2-Methylbut-2-enoyl-CoA. (2S,3S)-3-Hydroxy-2-methylbutanoyl-CoA <=> 2-Methylbut-2-enoyl-CoA + H2O (R04204, EC 4.2.1.17). Catalysed by 3-hydroxyacyl-CoA dehydrogenase / enoyl-CoA hydratase / 3-hydroxybutyryl-CoA epimerase: yfcX.
* L-Selenocystathionine <=> Selenohomocysteine. L-Selenocystathionine + H2O <=> Selenohomocysteine + Ammonia + Pyruvate (R04941, EC 4.4.1.13). Catalysed by cysteine-S-conjugate beta-lyase: metC.
* Selenohomocysteine <=> L-Selenomethionine. Selenohomocysteine + 5-Methyltetrahydropteroyltri-L-glutamate <=> L-Selenomethionine + Tetrahydropteroyltri-L-glutamate (R09365, EC 2.1.1.14). Catalysed by 5-methyltetrahydropteroyltriglutamate--homocysteine methyltransferase: metE.
* L-Selenomethionine <=> Selenomethionyl-tRNA(Met). ATP + L-Selenomethionine + tRNA(Met) <=> AMP + Diphosphate + Selenomethionyl-tRNA(Met) (R04773, EC 6.1.1.10). Catalysed by methionyl-tRNA synthetase: metG (CBU_1695).
* Guanosine 3'-phosphate <=> Guanosine. Guanosine 3'-phosphate + H2O <=> Guanosine + Orthophosphate (R02148, EC 3.1.3.6). Catalysed by 5'/3'-nucleotidase: surE.
* trans-3-Chloro-2-propene-1-ol <=> trans-1,3-Dichloropropene. trans-1,3-Dichloropropene + H2O <=> trans-3-Chloro-2-propene-1-ol + Hydrochloric acid (R05367, EC 3.8.1.5). Catalysed by haloalkane dehalogenase: CBU_1225.
* cis-3-Chloro-2-propene-1-ol <=> cis-1,3-Dichloropropene. cis-1,3-Dichloropropene + H2O <=> cis-3-Chloro-2-propene-1-ol + Hydrochloric acid (R05368, EC 3.8.1.5). Catalysed by haloalkane dehalogenase: CBU_1225.
* 2-Chloroethanol <=> 1,2-Dichloroethane. 1,2-Dichloroethane + H2O <=> 2-Chloroethanol + Hydrochloric acid (R05284, EC 3.8.1.5). Catalysed by haloalkane dehalogenase: CBU_1225.
* 1-(1-Alkenyl)-sn-glycero-3-phosphoethanolamine <=> O-1-Alk-1-enyl-2-acyl-sn-glycero-3-phosphoethanolamine. O-1-Alk-1-enyl-2-acyl-sn-glycero-3-phosphoethanolamine + H2O <=> 1-(1-Alkenyl)-sn-glycero-3-phosphoethanolamine + Carboxylate (R07379, EC 3.1.1.4). Catalysed by phospholipase A1/A2: CBU_0489.
* L-Allothreonine <=> L-2-Amino-3-oxobutanoic acid. L-Allothreonine + NADP+ <=> L-2-Amino-3-oxobutanoic acid + NADPH + H+ (R10851, EC 1.1.1.381). Catalysed by 3-hydroxy acid dehydrogenase / malonic semialdehyde reductase: CBU_1513.
* (S)-2-Aminobutanoate <=> 2-Oxobutanoate. (S)-2-Aminobutanoate + 2-Oxoglutarate <=> 2-Oxobutanoate + L-Glutamate (R10991, EC 2.6.1.42). Catalysed by branched-chain amino acid aminotransferase: CBU_0418.
* (S)-2-Aminobutanoate <=> gamma-L-Glutamyl-L-2-aminobutyrate. ATP + L-Glutamate + (S)-2-Aminobutanoate <=> ADP + Orthophosphate + gamma-L-Glutamyl-L-2-aminobutyrate (R10993, EC 6.3.2.2). Catalysed by glutamate---cysteine ligase: CBU_1874.
* gamma-L-Glutamyl-L-2-aminobutyrate <=> Ophthalmate. ATP + gamma-L-Glutamyl-L-2-aminobutyrate + Glycine <=> ADP + Orthophosphate + Ophthalmate (R10994, EC 6.3.2.3). Catalysed by glutathione synthase: gshB.
* Acyl-[acyl-carrier protein] <=> Acyl phosphate. Acyl-[acyl-carrier protein] + Orthophosphate <=> Acyl phosphate + Acyl-carrier protein (R12240, EC 2.3.1.274). Catalysed by phosphate acyltransferase: plsX (CBU_0492).
* Acyl-[acyl-carrier protein] + Malonyl-[acyl-carrier protein] <=> 3-Oxoacyl-[acyl-carrier protein] + CO2 + Acyl-carrier protein (R02768, EC 2.3.1.179). Catalysed by 3-oxoacyl-[acyl-carrier-protein] synthase II: fabF.
* 1,3,4,6-Tetrachloro-1,4-cyclohexadiene + H2O <=> 2,4,5-Trichloro-2,5-cyclohexadiene-1-ol + Hydrochloric acid (R05369, EC 3.8.1.5). Catalysed by haloalkane dehalogenase: CBU_1225.
* 2,4,5-Trichloro-2,5-cyclohexadiene-1-ol + H2O <=> 2,5-Dichloro-2,5-cyclohexadiene-1,4-diol + Hydrochloric acid (R05370, EC 3.8.1.5). Catalysed by haloalkane dehalogenase: CBU_1225.

Other genes on the map
* ybgT (CBU_0967): protein YbgT [K00424; EC 7.1.1.7]
* CBU_0920: acyl-CoA desaturase [K00507; EC 1.14.19.1]
* atpB (CBU_1939): ATP synthase subunit A [K02108]
* atpF (CBU_1941): ATP synthase subunit B [K02109]
* atpE (CBU_1940): ATP synthase subunit C [K02110]
* atpA (CBU_1943): ATP synthase subunit alpha [K02111; EC 7.1.2.2, 7.2.2.1]
* atpD (CBU_1945): ATP synthase subunit beta [K02112; EC 7.1.2.2, 7.2.2.1]
* atpH (CBU_1942): ATP synthase subunit delta [K02113]
* atpC (CBU_1946): ATP synthase subunit epsilon [K02114]
* atpG (CBU_1944): ATP synthase subunit gamma [K02115]
* CBU_0995: cytochrome c oxidase polypeptide II [K02275; EC 7.1.1.9]
* cyoC (CBU_1038): cytochrome c oxidase polypeptide III [K02299]
* cyoD (CBU_1035d): cytochrome O ubiquinol oxidase protein [K02300]
* rfaF (CBU_1661): ADP-heptose--LPS heptosyltransferase II [K02843; EC 2.4.99.24]
* CBU_1659: O-antigen ligase [K02847; EC 2.4.99.26]
* ftsI (CBU_0118): cell division protein [K03587; EC 3.4.16.4]
* ponA (CBU_1887): multimodular transpeptidase-transglycosylase PBP 1A [K05366; EC 2.4.99.28, 3.4.16.4]
* pbpA (CBU_0550): cell elongation specific D,D-transpeptidase [K05515; EC 3.4.16.4]
* CBU_1261: D-alanyl-D-alanine serine-type carboxypeptidase [K07258; EC 3.4.16.4]
* dacB (CBU_0009): D-alanyl-meso-diaminopimelate endopeptidase [K07259; EC 3.4.16.4, 3.4.21.-]

The pathway described above: Metabolic pathways - Coxiella burnetii RSA 493
KEGG pathway cbu01100

Modules complete in this genome
* Serine biosynthesis, glycerate-3P => serine (M00020)
* Shikimate pathway, phosphoenolpyruvate + erythrose-4P => chorismate (M00022)
* Adenine ribonucleotide biosynthesis, IMP => ADP,ATP (M00049)
* Guanine ribonucleotide biosynthesis, IMP => GDP,GTP (M00050)
* Pyrimidine ribonucleotide biosynthesis, UMP => UDP/UTP,CDP/CTP (M00052)
* Polyamine biosynthesis, arginine => ornithine => putrescine (M00134)
* Deoxyribonucleotide biosynthesis, ADP/GDP/CDP/UDP => dATP/dGTP/dCTP/dUTP (M00053)
* Leucine degradation, leucine => acetoacetate + acetyl-CoA (M00036)
* CMP-KDO biosynthesis, ribulose-5P => CMP-KDO (M00063)
* Cytochrome bd ubiquinol oxidase (M00153)
* NADH:quinone oxidoreductase, prokaryotes (M00144)
* Succinate dehydrogenase, prokaryotes (M00149)
* Citrate cycle, first carbon oxidation, oxaloacetate => 2-oxoglutarate (M00010)
* Citrate cycle, second carbon oxidation, 2-oxoglutarate => oxaloacetate (M00011)
* Glycolysis, core module involving three-carbon compounds (M00002)
* Gluconeogenesis, oxaloacetate => fructose-6P (M00003)
* PRPP biosynthesis, ribose-5P => PRPP (M00005)
* NAD biosynthesis, aspartate => quinolinate => NAD (M00115)
* Glutathione biosynthesis, glutamate => glutathione (M00118)
* Pentose phosphate pathway, non-oxidative phase, fructose-6P => ribose-5P (M00007)
* Citrate cycle (TCA cycle, Krebs cycle) (M00009)
* Coenzyme A biosynthesis, pantothenate => CoA (M00120)
* Heme biosynthesis, plants and bacteria, glutamate => heme (M00121)
* Biotin biosynthesis, pimeloyl-ACP/CoA => biotin (M00123)
* Glycine cleavage system (M00621)
* Cytochrome o ubiquinol oxidase (M00417)
* F-type ATPase, prokaryotes and chloroplasts (M00157)
* Fatty acid biosynthesis, initiation (M00082)
* Fatty acid biosynthesis, elongation (M00083)
* Pyruvate oxidation, pyruvate => acetyl-CoA (M00307)
* Phosphatidylethanolamine (PE) biosynthesis, PA => PS => PE (M00093)
* Lipoic acid biosynthesis, plants and bacteria, octanoyl-ACP => dihydrolipoyl-E2/H (M00881)
* Pyrimidine deoxyribonucleotide biosynthesis, UDP => dTTP (M00938)
* Proline degradation, proline => glutamate (M00970)
* UDP-GlcNAc biosynthesis, prokaryotes, Fru-6P => UDP-GlcNAc (M00909)
* UDP-MurNAc biosynthesis, Fru-6P => UDP-MurNAc (M00995)
* GDP-L-Fuc biosynthesis, GDP-Man => GDP-L-Fuc (M01016)
* PreQ1 biosynthesis, GTP => 7-Aminomethyl-7-deazaguanine (M00988)
* UDP-GlcA/GalA biosynthesis, UDP-Glc => UDP-GlcA => UDP-GalA (M00999)
* GDP-D-Rha4N biosynthesis, Fru-6P => GDP-D-Rha4N (M01006)
* UDP-MurNAc biosynthesis, anhMurNAc => UDP-MurNAc (M00996)
* Methylcitrate cycle (M00982)
* GDP-Man biosynthesis, Fru-6P => GDP-Man (M01000)

Related pathways
* Glycolysis / Gluconeogenesis; Citrate cycle (TCA cycle); Pentose phosphate pathway; Pentose and glucuronate interconversions; Fructose and mannose metabolism; Galactose metabolism; Ascorbate and aldarate metabolism; Fatty acid biosynthesis; Fatty acid degradation; Steroid biosynthesis; Ubiquinone and other terpenoid-quinone biosynthesis; Oxidative phosphorylation; Arginine biosynthesis; Purine metabolism; Pyrimidine metabolism; Alanine, aspartate and glutamate metabolism; Glycine, serine and threonine metabolism; Monobactam biosynthesis; Cysteine and methionine metabolism; Valine, leucine and isoleucine degradation; Valine, leucine and isoleucine biosynthesis; Lysine biosynthesis; Lysine degradation; Arginine and proline metabolism; Tyrosine metabolism; Chlorocyclohexane and chlorobenzene degradation; Benzoate degradation; Tryptophan metabolism; Phenylalanine, tyrosine and tryptophan biosynthesis; beta-Alanine metabolism; Taurine and hypotaurine metabolism; Selenocompound metabolism; D-Amino acid metabolism; Glutathione metabolism; Starch and sucrose metabolism; Amino sugar and nucleotide sugar metabolism; Streptomycin biosynthesis; Polyketide sugar unit biosynthesis; Lipopolysaccharide biosynthesis; Biosynthesis of various nucleotide sugars; Peptidoglycan biosynthesis; Glycerolipid metabolism; Inositol phosphate metabolism; Glycerophospholipid metabolism; Ether lipid metabolism; alpha-Linolenic acid metabolism; Pyruvate metabolism; Chloroalkane and chloroalkene degradation; Glyoxylate and dicarboxylate metabolism; Propanoate metabolism; Butanoate metabolism; C5-Branched dibasic acid metabolism; One carbon pool by folate; Methane metabolism; Carbon fixation by Calvin cycle; Other carbon fixation pathways; Thiamine metabolism; Riboflavin metabolism; Vitamin B6 metabolism; Nicotinate and nicotinamide metabolism; Pantothenate and CoA biosynthesis; Biotin metabolism; Lipoic acid metabolism; Folate biosynthesis; Porphyrin metabolism; Terpenoid backbone biosynthesis; Pinene, camphor and geraniol degradation; Nitrogen metabolism; Sulfur metabolism; Caprolactam degradation; Biosynthesis of various plant secondary metabolites; Biosynthesis of unsaturated fatty acids
